De Novo Triacylglycerol Biosynthesis TG(16:1(9Z)/18:0/18:1(11Z)) (SMP0096008, PW097031)

Organism: Drosophila melanogaster
Category: Metabolite Pathway / Metabolic

Description:
A triglyceride (TG, triacylglycerol, TAG, or triacylglyceride) is an ester derived from glycerol and three fatty acids. Triglycerides are the main constituents of body fat in humans and other animals, as well as vegetable fat (Wikipedia). De novo biosynthesis of triglycerides is also known as the phosphatidic acid pathway. All membrane-localized enzymes are coloured dark green in the image. First, dihydroxyacetone phosphate (or glycerone phosphate) from glycolysis is used by the cytoplasmic enzyme glycerol-3-phosphate dehydrogenase [NAD(+)] to synthesize sn-glycerol 3-phosphate. Second, the mitochondrial outer membrane enzyme glycerol-3-phosphate acyltransferase esterifies an acyl-group to the sn-1 position of sn-glycerol 3-phosphate to form 1-acyl-sn-glycerol 3-phosphate (lysophosphatidic acid or LPA). The next three steps are localized to the endoplasmic reticulum membrane. The enzyme 1-acyl-sn-glycerol-3-phosphate acyltransferase converts LPA into phosphatidic acid (1,2-diacyl-sn-glycerol 3-phosphate) by esterifying an acyl-group to the sn-2 position of the glycerol backbone. Next, phosphatidate phosphatase catalyzes the conversion of phosphatidic acid into diacylglycerol. Last, the enzyme diacylglycerol O-acyltransferase synthesizes triacylglycerol from diacylglycerol and a fatty acyl-CoA.

Proteins:
Putative phosphatidate phosphatase (wun, Q9V576); BcDNA.GH07066 (mino, Q9Y137); O-acyltransferase (CG8112, Q8MYW9); 1-acyl-sn-glycerol-3-phosphate acyltransferase (Agpat1, Q9VYJ4); Glycerol-3-phosphate dehydrogenase [NAD(+)], cytoplasmic (Gpdh, Q9VML0)

Metabolites:
Coenzyme A; DG(16:1(9Z)/18:0/0:0); Dihydroxyacetone phosphate; Glycerol 3-phosphate; Hydrogen Ion; LPA(16:1(9Z)/0:0); NAD; NADH; PA(16:1(9Z)/18:0); Palmitoleyl-CoA; Phosphate; Stearoyl-CoA; TG(16:1(9Z)/18:0/18:1(11Z))[iso6]; Water; cis-Vaccenoyl-CoA

Reactions:
1. NADH + Dihydroxyacetone phosphate + Hydrogen Ion => NAD + Glycerol 3-phosphate; enzyme: Glycerol-3-phosphate dehydrogenase [NAD(+)], cytoplasmic (Gpdh)
2. Palmitoleyl-CoA + Glycerol 3-phosphate => Coenzyme A + LPA(16:1(9Z)/0:0); enzyme: BcDNA.GH07066 (mino)
3. Transport: LPA(16:1(9Z)/0:0) [Mitochondrial Outer Membrane] => LPA(16:1(9Z)/0:0) [Endoplasmic Reticulum Membrane]
4. Stearoyl-CoA + LPA(16:1(9Z)/0:0) => Coenzyme A + PA(16:1(9Z)/18:0); enzyme: 1-acyl-sn-glycerol-3-phosphate acyltransferase (Agpat1)
5. PA(16:1(9Z)/18:0) + Water => Phosphate + DG(16:1(9Z)/18:0/0:0); enzyme: Phosphatidate phosphatase (wun)
6. DG(16:1(9Z)/18:0/0:0) + cis-Vaccenoyl-CoA => Coenzyme A + TG(16:1(9Z)/18:0/18:1(11Z))[iso6]; enzyme: O-acyltransferase (CG8112)

Linked pathways:
Glycolysis via Dihydroxyacetone phosphate

References:
PMID 8944226, PMID 21676256, PMID 21985965, PMID 10731132, PMID 12537568, PMID 12537572, PMID 8985246